L-valine degradation I in an organism or community that the file does not name
Subsystem of GCA_009680455.1 (dienerlab/2026_strain_course), a genome-scale metabolic model of an organism or community that the file does not name. It holds 4 reactions and 2 genes.

1. L-Leucine:2-oxoglutarate aminotransferase, EC 2.6.1.42
   2-Oxoglutarate + L-Leucine <=> L-Glutamate + 4MOP  (cytosol)
   Genes: WKRD01000008_1_55

2. L-Valine:2-oxoglutarate aminotransferase, EC 2.6.1.42
   2-Oxoglutarate + L-Valine <=> L-Glutamate + 3-Methyl-2-oxobutanoate  (cytosol)
   Genes: WKRD01000008_1_55

3. L-Isoleucine:2-oxoglutarate aminotransferase, EC 2.6.1.42
   2-Oxoglutarate + L-Isoleucine <=> L-Glutamate + 3MOP  (cytosol)
   Genes: WKRD01000008_1_55

4. L-3-Amino-isobutanoate:2-oxoglutarate aminotransferase, EC 2.6.1.22
   2-Oxoglutarate + L-3-Amino-isobutyrate <=> L-Glutamate + 3-Oxo-2-methylpropanoate  (cytosol)
   Genes: WKRD01000010_1_5

Genes: WKRD01000008_1_55, WKRD01000010_1_5